One subsystem of 1263013.0 (lanl/friendlyNets), a genome-scale metabolic model of Firmicutes bacterium CAG:240: 87 reactions and 58 genes.
The model file names no subsystems; reactions are grouped by the subsystem or pathway that their identifiers have in BiGG, VMH, KEGG or MetaCyc, so a group may be only a fragment of its pathway.

- H+ [extracellular space] + Fumarate [extracellular space] <=> Fumarate [cytosol] + H+ [cytosol]. Transport of dicarboxylates, extracellular (EC 2.A.56.-.-), encoded by CDB44121.1 or CDB44225.1.
- Succinate [extracellular space] + H+ [extracellular space] <=> Succinate [cytosol] + H+ [cytosol]. Transport of succinate, extracellular (EC 2.A.56.-.-), encoded by CDB44121.1 or CDB44225.1.
- L-methionine R-oxide [extracellular space] + H2O [cytosol] + ATP [cytosol] => L-methionine R-oxide [cytosol] + ADP [cytosol] + Phosphate [cytosol] + H+ [cytosol]. L-methionine R-oxide transport via ABC system, encoded by CDB44654.1 and CDB44656.1.
- Pb [cytosol] + H2O [cytosol] + ATP [cytosol] => Pb [extracellular space] + ADP [cytosol] + Phosphate [cytosol] + H+ [cytosol]. Lead (Pb+2) ABC transporter, encoded by CDB44276.1 or CDB43887.1 or CDB43785.1 or CDB43948.1 or CDB43828.1 or CDB44519.1 or CDB43949.1.
- L-alanylglycine [extracellular space] + H2O [cytosol] + ATP [cytosol] => L-alanylglycine [cytosol] + ADP [cytosol] + Phosphate [cytosol] + H+ [cytosol]. oligopeptide-transporting ATPase (EC 3.6.3.23, 3.A.1.5.-), encoded by CDB43194.1 or CDB44361.1.
- ala-L-Thr-L [extracellular space] + H2O [cytosol] + ATP [cytosol] => ala-L-Thr-L [cytosol] + ADP [cytosol] + Phosphate [cytosol] + H+ [cytosol]. Dipeptide transport via ABC system (ala-thr) (EC 3.A.1.5.-), encoded by CDB43194.1 or CDB44361.1.
- ala-L-glu-L [extracellular space] + H2O [cytosol] + ATP [cytosol] => ala-L-glu-L [cytosol] + ADP [cytosol] + Phosphate [cytosol] + H+ [cytosol]. Dipeptide transport via ABC system (ala-glu) (EC 3.A.1.5.-), encoded by CDB43194.1 or CDB44361.1.
- L-Proline [extracellular space] + Na+ [extracellular space] <=> L-Proline [cytosol] + Na+ [cytosol]. Na+/Proline-L symporter, encoded by CDB44432.1 or CDB44433.1.
- Cd2+ [cytosol] + H2O [cytosol] + ATP [cytosol] => Cd2+ [extracellular space] + ADP [cytosol] + Phosphate [cytosol] + H+ [cytosol]. Cadmium-translocating P-type ATPase (EC 3.6.3.3, 3.6.3.46, 3.A.3.-.-), encoded by CDB44276.1 or CDB43887.1 or CDB43785.1 or CDB43948.1 or CDB43828.1 or CDB44519.1 or CDB43949.1.
- L-Glutamate [extracellular space] + Na+ [extracellular space] <=> L-Glutamate [cytosol] + Na+ [cytosol]. Na+/glutamate symport, encoded by CDB44499.1 or CDB44338.1.
- L-Glutamate [extracellular space] + H+ [extracellular space] <=> L-Glutamate [cytosol] + H+ [cytosol]. GLUt2, encoded by CDB44499.1.
- L-Leucine [extracellular space] + H2O [cytosol] + ATP [cytosol] => L-Leucine [cytosol] + ADP [cytosol] + Phosphate [cytosol] + H+ [cytosol]. nonpolar-amino-acid-transporting ATPase (EC 3.6.3.22), encoded by CDB44309.1 or CDB44308.1 or CDB44312.1 or CDB44310.1 or CDB44311.1.
- chromate [cytosol] + H+ [extracellular space] <=> chromate [extracellular space] + H+ [cytosol]. chromate transport out via proton antiport (EC 2.A.51.-.-), encoded by CDB43715.1.
- Cys-Gly [extracellular space] + H2O [cytosol] + ATP [cytosol] => Cys-Gly [cytosol] + ADP [cytosol] + Phosphate [cytosol] + H+ [cytosol]. oligopeptide-transporting ATPase (EC 3.6.3.23, 3.A.1.5.-), encoded by CDB43194.1 or CDB43192.1 or CDB43191.1 or CDB44361.1.
- K+ [extracellular space] + H+ [extracellular space] <=> K+ [cytosol] + H+ [cytosol]. potassium irreversible transport via proton symporter (EC 2.A.37.-.-), encoded by CDB44460.1 or CDB44459.1.
- Gly-Met [extracellular space] + H2O [cytosol] + ATP [cytosol] => Gly-Met [cytosol] + ADP [cytosol] + Phosphate [cytosol] + H+ [cytosol]. oligopeptide-transporting ATPase (EC 3.6.3.23, 3.A.1.5.-), encoded by CDB43194.1 or CDB44361.1.
- Phosphate [extracellular space] + H2O [cytosol] + ATP [cytosol] => ADP [cytosol] + 2 Phosphate [cytosol] + H+ [cytosol]. phosphate-transporting ATPase (EC 3.6.3.27, 3.A.1.7.-, 7.3.2.1), encoded by CDB43955.1 or CDB43952.1 or CDB44836.1 or CDB43318.1 or CDB42982.1 or CDB44785.1 or CDB43271.1 or CDB43893.1 or CDB43953.1 or CDB43954.1.
- L-Methionine [extracellular space] + H2O [cytosol] + ATP [cytosol] => L-Methionine [cytosol] + ADP [cytosol] + Phosphate [cytosol] + H+ [cytosol]. nonpolar-amino-acid-transporting ATPase (EC 3.6.3.22), encoded by CDB44655.1 or (CDB44654.1 and CDB44656.1).
- Zn2+ [extracellular space] + H2O [cytosol] + ATP [cytosol] => Zn2+ [cytosol] + ADP [cytosol] + Phosphate [cytosol] + H+ [cytosol]. zinc transport via ABC system (EC 3.A.1.15.-, 7.2.2.s), encoded by CDB43386.1 or CDB43387.1.
- ala-L-asp-L [extracellular space] + H2O [cytosol] + ATP [cytosol] => ala-L-asp-L [cytosol] + ADP [cytosol] + Phosphate [cytosol] + H+ [cytosol]. oligopeptide-transporting ATPase (EC 3.6.3.23, 3.A.1.5.-), encoded by CDB43194.1 or CDB44361.1.
- Gly-Phe [extracellular space] + H2O [cytosol] + ATP [cytosol] => ADP [cytosol] + Phosphate [cytosol] + H+ [cytosol] + Gly-Phe [cytosol]. Gly-Phe ABC transporters (EC 3.A.1.5.-), encoded by CDB43194.1 or CDB44361.1.
- Spermidine [extracellular space] + H2O [cytosol] + ATP [cytosol] => Spermidine [cytosol] + ADP [cytosol] + Phosphate [cytosol] + H+ [cytosol]. spermidine transport via ABC system (EC 3.6.3.31), encoded by CDB42938.1 or CDB42940.1 or CDB42937.1 or CDB42939.1.
- D-Methionine [extracellular space] + H2O [cytosol] + ATP [cytosol] => D-Methionine [cytosol] + ADP [cytosol] + Phosphate [cytosol] + H+ [cytosol]. D-methionine transport via ABC system (EC 7.4.2.j), encoded by CDB44654.1 and CDB44656.1.
- L-Aspartate [extracellular space] + H+ [extracellular space] <=> L-Aspartate [cytosol] + H+ [cytosol]. Aspartate-H+ symport, encoded by CDB44499.1.
- L-Alanine [extracellular space] + H+ [extracellular space] <=> L-Alanine [cytosol] + H+ [cytosol]. L-alanine transport in via proton symport, encoded by CDB44513.1.
- L-Alanine [extracellular space] + Na+ [extracellular space] <=> L-Alanine [cytosol] + Na+ [cytosol]. Alanine-Sodium symporter, encoded by CDB44513.1.
- Gly-Cys [extracellular space] + H2O [cytosol] + ATP [cytosol] => ADP [cytosol] + Phosphate [cytosol] + H+ [cytosol] + Gly-Cys [cytosol]. Gly-Cys ABC transporters (EC 3.A.1.5.-), encoded by CDB43194.1 or CDB44361.1.
- Putrescine [extracellular space] + H2O [cytosol] + ATP [cytosol] => Putrescine [cytosol] + ADP [cytosol] + Phosphate [cytosol] + H+ [cytosol]. putrescine transport via ABC system (EC 3.6.3.31), encoded by CDB42938.1 or CDB42940.1 or CDB42937.1 or CDB42939.1.
- Gly-Gln [extracellular space] + H2O [cytosol] + ATP [cytosol] => ADP [cytosol] + Phosphate [cytosol] + H+ [cytosol] + Gly-Gln [cytosol]. oligopeptide-transporting ATPase (EC 3.6.3.23, 3.A.1.5.-), encoded by CDB43194.1 or CDB44361.1.
- Riboflavin [extracellular space] + H+ [extracellular space] <=> H+ [cytosol] + Riboflavin [cytosol]. riboflavin transport in via proton symport, encoded by CDB43626.1.
- D-Alanine [extracellular space] + H+ [extracellular space] <=> H+ [cytosol] + D-Alanine [cytosol]. D-alanine transport via proton symport (EC 2.A.3.1.-), encoded by CDB44513.1.
- Glycine [extracellular space] + Na+ [extracellular space] <=> Glycine [cytosol] + Na+ [cytosol]. glycine transport in via sodium symport (periplasm), encoded by CDB43368.1.
- Fe2+ [cytosol] <=> Fe2+ [extracellular space]. iron (II) transport via diffusion (extracellular to periplasm), encoded by CDB43896.1.
- Gly-Tyr [extracellular space] + H2O [cytosol] + ATP [cytosol] => ADP [cytosol] + Phosphate [cytosol] + H+ [cytosol] + Gly-Tyr [cytosol]. Gly-Try ABC transporters (EC 3.A.1.5.-), encoded by CDB43194.1 or CDB44361.1.
- H+ [cytosol] + Na+ [extracellular space] <=> H+ [extracellular space] + Na+ [cytosol]. Proton sodium antiport, encoded by (CDB44546.1 and (CDB44570.1 or CDB43300.1)) or CDB44570.1 or CDB43300.1.
- Co2+ [cytosol] <=> Co2+ [extracellular space]. cobalt (Co+2) transport via diffusion (extracellular to periplasm), encoded by CDB44603.1.
- L-Methionine S-oxide [extracellular space] + H2O [cytosol] + ATP [cytosol] => L-Methionine S-oxide [cytosol] + ADP [cytosol] + Phosphate [cytosol] + H+ [cytosol]. L-methionine S-oxide transport via ABC system, encoded by CDB44654.1 and CDB44656.1.
- Hg2+ [cytosol] + H2O [cytosol] + ATP [cytosol] => Hg2+ [extracellular space] + ADP [cytosol] + Phosphate [cytosol] + H+ [cytosol]. Mercury (Hg+2) ABC transporter (periplasm), encoded by CDB44276.1 or CDB43887.1 or CDB43785.1 or CDB43948.1 or CDB43828.1 or CDB44519.1 or CDB43949.1.
- Ala-Leu [extracellular space] + H2O [cytosol] + ATP [cytosol] => ADP [cytosol] + Phosphate [cytosol] + H+ [cytosol] + Ala-Leu [cytosol]. oligopeptide-transporting ATPase (EC 3.6.3.23, 3.A.1.5.-), encoded by CDB43194.1 or CDB44361.1.
- gly-asp-L [extracellular space] + H2O [cytosol] + ATP [cytosol] => ADP [cytosol] + Phosphate [cytosol] + H+ [cytosol] + gly-asp-L [cytosol]. oligopeptide-transporting ATPase (EC 3.6.3.23), encoded by CDB43194.1 or CDB44361.1.
- Phosphate [extracellular space] + 3 Na+ [extracellular space] <=> Phosphate [cytosol] + 3 Na+ [cytosol]. phosphate transport in/out via three Na+ symporter (EC 2.A.58.-.-), encoded by CDB43306.1 or CDB44556.1.
- gly-pro-L [extracellular space] + H2O [cytosol] + ATP [cytosol] => ADP [cytosol] + Phosphate [cytosol] + H+ [cytosol] + gly-pro-L [cytosol]. Dipeptide transport via ABC system (gly-pro-L) (EC 3.A.1.5.-), encoded by CDB43194.1 or CDB44361.1.
- Gly-Leu [extracellular space] + H2O [cytosol] + ATP [cytosol] => ADP [cytosol] + Phosphate [cytosol] + H+ [cytosol] + Gly-Leu [cytosol]. Gly-Leu ABC transporters (EC 3.A.1.5.-), encoded by CDB43194.1 or CDB44361.1.
- L-Isoleucine [extracellular space] + H2O [cytosol] + ATP [cytosol] => L-Isoleucine [cytosol] + ADP [cytosol] + Phosphate [cytosol] + H+ [cytosol]. nonpolar-amino-acid-transporting ATPase (EC 3.6.3.22), encoded by CDB44309.1 or CDB44308.1 or CDB44312.1 or CDB44310.1 or CDB44311.1.
- BIOT [extracellular space] + H2O [cytosol] + ATP [cytosol] => ADP [cytosol] + Phosphate [cytosol] + H+ [cytosol] + BIOT [cytosol]. Biotin ABC transporter, encoded by CDB44435.1.
- H+ [extracellular space] + K+ [cytosol] <=> H+ [cytosol] + K+ [extracellular space]. potassium transport out via proton antiport (EC 2.A.37.-.-), encoded by CDB44168.1 or CDB44430.1.
- gly-glu-L [extracellular space] + H2O [cytosol] + ATP [cytosol] => ADP [cytosol] + Phosphate [cytosol] + H+ [cytosol] + gly-glu-L [cytosol]. Dipeptide transport via ABC system (gly-glu), encoded by CDB43194.1 or CDB44361.1.
- Ala-Gln [extracellular space] + H2O [cytosol] + ATP [cytosol] => ADP [cytosol] + Phosphate [cytosol] + H+ [cytosol] + Ala-Gln [cytosol]. oligopeptide-transporting ATPase (EC 3.6.3.23, 3.A.1.5.-), encoded by CDB43194.1 or CDB44361.1.
- Uracil [extracellular space] + H+ [extracellular space] <=> H+ [cytosol] + Uracil [cytosol]. Uracil permease (EC 2.A.40.-.-), encoded by CDB43839.1.
- met-L-ala-L [extracellular space] + H2O [cytosol] + ATP [cytosol] => ADP [cytosol] + Phosphate [cytosol] + H+ [cytosol] + met-L-ala-L [cytosol]. Dipeptide transport via ABC system (met-ala) (EC 3.A.1.5.-), encoded by CDB43194.1 or CDB44361.1.
- L-Valine [extracellular space] + H2O [cytosol] + ATP [cytosol] => L-Valine [cytosol] + ADP [cytosol] + Phosphate [cytosol] + H+ [cytosol]. nonpolar-amino-acid-transporting ATPase (EC 3.6.3.22), encoded by CDB44309.1 or CDB44308.1 or CDB44312.1 or CDB44310.1 or CDB44311.1.
- gly-asn-L [extracellular space] + H2O [cytosol] + ATP [cytosol] => gly-asn-L [cytosol] + ADP [cytosol] + Phosphate [cytosol] + H+ [cytosol]. Dipeptide transport via ABC system (gly-asn) (EC 3.A.1.5.-), encoded by CDB43194.1 or CDB44361.1.
- Ala-His [extracellular space] + H2O [cytosol] + ATP [cytosol] => ADP [cytosol] + Phosphate [cytosol] + H+ [cytosol] + Ala-His [cytosol]. oligopeptide-transporting ATPase (EC 3.6.3.23, 3.A.1.5.-), encoded by CDB43194.1 or CDB44361.1.
- Ala-Ala [extracellular space] + H2O [cytosol] + ATP [cytosol] => ADP [cytosol] + Phosphate [cytosol] + H+ [cytosol] + Ala-Ala [cytosol]. D-alanyl-D-alanine (DalaDala) transport via ABC system (periplasm) (EC 3.6.3.23), encoded by CDB43192.1 or CDB43191.1.
- H2O [cytosol] => H2O [extracellular space]. H2Ot5, no gene assigned.
- fe3 [extracellular space] + H2O [cytosol] + ATP [cytosol] => fe3 [cytosol] + ADP [cytosol] + Phosphate [cytosol] + H+ [cytosol]. ATP phosphohydrolase (ferric-ion-transporting) (EC 3.6.3.30, 7.2.2.e), no gene assigned.
- O2 [extracellular space] <=> O2 [cytosol]. O2 transport via diffusion, no gene assigned.
- CO2 [extracellular space] <=> CO2 [cytosol]. CO2 transporter via diffusion, no gene assigned.
- H+ [extracellular space] + Adenosine [extracellular space] => H+ [cytosol] + Adenosine [cytosol]. ADNt2r, no gene assigned.
- CoA [extracellular space] => CoA [cytosol]. CoA transporter, no gene assigned.
- Ca2+ [extracellular space] + H+ [cytosol] => Ca2+ [cytosol] + H+ [extracellular space]. calcium transport in/out via proton antiporter (EC 2.A.19.-.-), no gene assigned.
- 7-8-Diaminononanoate [cytosol] + H+ [cytosol] => H+ [extracellular space] + 7-8-Diaminononanoate [extracellular space]. Transport of 7,8-diaminononanoate, extracellular, no gene assigned.
- H+ [extracellular space] + Deoxyadenosine [extracellular space] => H+ [cytosol] + Deoxyadenosine [cytosol]. Transport of deoxyadenosine, extracellular, no gene assigned.
- L-Arginine [extracellular space] + H+ [extracellular space] => L-Arginine [cytosol] + H+ [cytosol]. ARGt2, no gene assigned.
- H2O [cytosol] + ATP [cytosol] + Heme [extracellular space] => ADP [cytosol] + Phosphate [cytosol] + Heme [cytosol] + H+ [cytosol]. Heme transport via ABC system, no gene assigned.
- H+ [extracellular space] + Thiamin [extracellular space] => H+ [cytosol] + Thiamin [cytosol]. Thiamine transporter, no gene assigned.
- L-Lysine [extracellular space] + H+ [extracellular space] => L-Lysine [cytosol] + H+ [cytosol]. L-lysine transport in via proton symport (periplasm), no gene assigned.
- L-Tryptophan [extracellular space] + H+ [extracellular space] => L-Tryptophan [cytosol] + H+ [cytosol]. L-tryptophan transport in via proton symport (EC 2.A.3.1.-), no gene assigned.
- NADP [extracellular space] => NADP [cytosol]. NADP transporter, no gene assigned.
- Mn2+ [extracellular space] + H+ [extracellular space] => Mn2+ [cytosol] + H+ [cytosol]. manganese transport in via proton symport (EC 2.A.55.-.-), no gene assigned.
- H+ [extracellular space] + 8-Amino-7-oxononanoate [extracellular space] => H+ [cytosol] + 8-Amino-7-oxononanoate [cytosol]. Transport of 8-amino-7-oxononanoate, extracellular, no gene assigned.
- H+ [extracellular space] + HYXN [extracellular space] => H+ [cytosol] + HYXN [cytosol]. Hypoxanthine ion-coupled transport, no gene assigned.
- H+ [extracellular space] + Folate [extracellular space] => H+ [cytosol] + Folate [cytosol]. folate transport via proton simport, no gene assigned.
- 2-Oxobutyrate [cytosol] => 2-Oxobutyrate [extracellular space]. 2obut transporter (mitochondrial), no gene assigned.
- 1,2-Diacyl-sn-glycerol dioctadecanoyl [extracellular space] => 1,2-Diacyl-sn-glycerol dioctadecanoyl [cytosol]. 1,2 diacylglycerol transport via flipping (periplasm to cytoplasm, n-C18:0), no gene assigned.
- H2O [cytosol] + ATP [cytosol] + Sucrose [extracellular space] => ADP [cytosol] + Phosphate [cytosol] + H+ [cytosol] + Sucrose [cytosol]. ATP phosphohydrolase (disaccharide-importing) (EC 3.6.3.18), no gene assigned.
- H2O [cytosol] + ATP [cytosol] + GSH [extracellular space] => ADP [cytosol] + Phosphate [cytosol] + GSH [cytosol] + H+ [cytosol]. Reduced glutathione via ABC system (periplasm) (EC 7.4.2.i), no gene assigned.
- H2O [cytosol] + ATP [cytosol] + Glycerol [extracellular space] => ADP [cytosol] + Phosphate [cytosol] + H+ [cytosol] + Glycerol [cytosol]. TRANS-RXNAVI-26732, no gene assigned.
- H+ [cytosol] + 2 Cl- [extracellular space] => H+ [extracellular space] + 2 Cl- [cytosol]. Chloride/proton antiport, no gene assigned.
- H+ [cytosol] + fe3 [extracellular space] => H+ [extracellular space] + fe3 [cytosol]. TRANS-RXNBWI-115525, no gene assigned.
- Cu2+ [extracellular space] + H2O [cytosol] + ATP [cytosol] => Cu2+ [cytosol] + ADP [cytosol] + Phosphate [cytosol] + H+ [cytosol]. Copper transport via ABC system, encoded by CDB44276.1 or CDB43887.1 or CDB43785.1 or CDB43948.1 or CDB43828.1 or CDB44519.1 or CDB43949.1.
- H2O [cytosol] + ATP [cytosol] + Cu2+ [cytosol] => ADP [cytosol] + Phosphate [cytosol] + Cu2+ [extracellular space] + H+ [cytosol]. Copper-transporting ATPase (EC 3.6.3.-, 3.6.3.4, 3.A.3.-.-), encoded by CDB44276.1 or CDB43887.1 or CDB43785.1 or CDB43948.1 or CDB43828.1 or CDB44519.1 or CDB43949.1.
- Mg [cytosol] <=> Mg [extracellular space]. magnesium transport in/out via permease (no H+) (EC 1.A.35.-.-), encoded by CDB44603.1.
- H2O [cytosol] + ATP [cytosol] + Mg [extracellular space] => ADP [cytosol] + Phosphate [cytosol] + H+ [cytosol] + Mg [cytosol]. Mg2+-importing ATPase (EC 3.6.3.2, 7.2.2.m), no gene assigned.
- 2 H+ [cytosol] + Mg [extracellular space] => 2 H+ [extracellular space] + Mg [cytosol]. magnesium (Mg+2) transport in/out via proton antiport (periplasm), no gene assigned.
- cytochrome-aa-red [cytosol] + 0.5 O2 [cytosol] + 4 H+ [cytosol] => cytochrome-aa-ox [cytosol] + H2O [cytosol] + 2 H+ [extracellular space]. cytochrome-aa oxidase (2 protons translocated), no gene assigned.
- Menaquinol 8 [cytosol] + cytochrome-aa-ox [cytosol] => 2 H+ [extracellular space] + Menaquinone 8 [cytosol] + cytochrome-aa-red [cytosol]. cytochrome-aa reductase (menaquinol: 2 protons), no gene assigned.

Subsystem: Transport